Pathway: Sulfur cycle - Neodiprion lecontei (redheaded pine sawfly)
KEGG pathway nlo01320
Organism: Neodiprion lecontei (redheaded pine sawfly) (Eukaryotes > Animals > Insects > Hymenoptera)
The steps and any description are KEGG's general ones. This genome's genes are matched to them by orthology.
Class: Pathway map

Sulfur is one of the six most common chemical elements CHNOPS that constitute living organisms. This map shows a biogeochemical cycle of sulfur compounds and how different microorganisms are responsible for chemical transformations under different environments including atmospheric, hydrospheric and lithospheric environments. Details of chemical reactions and responsible enzymes are shown in map00920 for Sulfur metabolism. Here chemical transformations are represented by KEGG modules, including sulfur reduction from elemental sulfur to hydrogen sulfide by sulfur-reducing bacteria and archaea, sulfide oxidation from hydrogen sulfide to elemental sulfur by sulfur-oxidizing phototrophs, sulfur oxidataion from thiosulfate to sulfate by sulfur-oxidizing chemotrophs, dissimilatory sulfate reduction by sulfate-reducing bacteria and archaea, and assimilatory sulfate reduction by both prokaryotes and eukaryotes excluding animals.

Reactions
  Sulfate => Adenylyl sulfate. ATP + Sulfate <=> Diphosphate + Adenylyl sulfate (R00529, EC 2.7.7.4). Catalysed by 3'-phosphoadenosine 5'-phosphosulfate synthase: Papss (107220520).
  Adenylyl sulfate => 3'-Phosphoadenylyl sulfate. ATP + Adenylyl sulfate <=> ADP + 3'-Phosphoadenylyl sulfate (R00509, EC 2.7.1.25). Catalysed by 3'-phosphoadenosine 5'-phosphosulfate synthase: Papss.
